sf301 (PaulineGHG/aucomana): glycolysis III (from glucose)
Organism: an organism or community that the file does not name
11 reactions and 26 genes.

- 2-phospho-D-glycerate <=> H2O + phosphoenolpyruvate in the cytosol. enolase, encoded by (SF1591) or (SF2794) or (SF4039).
- H+ + phosphoenolpyruvate + ADP => ATP + pyruvate in the cytosol. pyruvate kinase I, encoded by (SF1864) or (SF1705).
- 2-phospho-D-glycerate <=> 3-phospho-D-glycerate in the cytosol. putative 2,3-bisphosphoglycerate-independent phosphoglycerate mutase, encoded by (SF3651) or (SF4427) or (SF0549).
- 3-phospho-D-glycerate + ATP <=> ADP + 3-phospho-D-glyceroyl phosphate in the cytosol. phosphoglycerate kinase, encoded by SF2911.
- D-glyceraldehyde 3-phosphate + phosphate + NAD+ <=> H+ + 3-phospho-D-glyceroyl phosphate + NADH in the cytosol. glyceraldehyde-3-phosphate dehydrogenase A, encoded by (SF1795) or (SF1444) or (SF1796).
- 2-phospho-D-glycerate <=> 3-phospho-D-glycerate in the cytosol. phosphoglyceromutase 1, encoded by (SF3651) or (SF0549) or (SF4427).
- D-glucopyranose + ATP => D-glucopyranose 6-phosphate + ADP + H+ in the cytosol. glucokinase, encoded by (SF1123) or (SF1202) or (SF2454) or (SF3258) or (SF1203) or (SF0617) or (SF1615).
- D-glucopyranose 6-phosphate <=> β-D-fructofuranose 6-phosphate in the cytosol. glucosephosphate isomerase, encoded by SF4180.
- ATP + β-D-fructofuranose 6-phosphate => H+ + ADP + β-D-fructose 1,6-bisphosphate in the cytosol. 6-phosphofructokinase II, encoded by (SF1507) or (SF3994).
- β-D-fructose 1,6-bisphosphate <=> glycerone phosphate + D-glyceraldehyde 3-phosphate in the cytosol. fructose-bisphosphate aldolase, class II, encoded by (SF2910) or (SF2159) or (SF1450).
- D-glyceraldehyde 3-phosphate <=> glycerone phosphate in the cytosol. triosephosphate isomerase, encoded by SF3997.

Genes: SF1591, SF2794, SF4039, SF3651, SF4427, SF0549, SF1507, SF3994, SF2910, SF2159, SF1450, SF1795, SF1444, SF1796, SF1123, SF1202, SF2454, SF3258, SF1203, SF0617, SF1615, SF1864, SF1705, SF4180, SF2911, SF3997